644 (emmaatlls/git_repository_emma): Secondary transporters
Organism: an organism or community that the file does not name
6 reactions and 4 genes.
The model file names no subsystems; reactions are grouped by the subsystem or pathway that their identifiers have in BiGG, VMH, KEGG or MetaCyc, so a group may be only a fragment of its pathway.

1. CELBt2
   Cellobiose [extracellular space] + H+ [extracellular space] -> Cellobiose [cytosol] + H+ [cytosol]
   Genes: JMCDPC_04852

2. GALt2_3
   Beta D-Galactose [extracellular space] + H+ [extracellular space] -> Beta D-Galactose [cytosol] + H+ [cytosol]
   Genes: JMCDPC_04852

3. GLCAt2
   Alpha D-glucose [extracellular space] + H+ [extracellular space] -> Alpha D-glucose [cytosol] + H+ [cytosol]
   Genes: JMCDPC_04852

4. NAt6
   H+ [extracellular space] + Sodium [extracellular space] -> H+ [cytosol] + Sodium [cytosol]
   Genes: JMCDPC_01434

5. D sorbitol transport in via proton symport
   H+ [extracellular space] + D-Sorbitol [extracellular space] -> H+ [cytosol] + D-Sorbitol [cytosol]
   Genes: JMCDPC_00568 or JMCDPC_04852

6. Major Facilitator(MFS) TCDB:2.A.1.14.6
   Sodium [extracellular space] + Phosphate [extracellular space] -> Sodium [cytosol] + Phosphate [cytosol]
   Genes: JMCDPC_02397